Pathway: O-Antigen nucleotide sugar biosynthesis - Streptomyces sp. HP-A2021
KEGG pathway sthp00541
Organism: Streptomyces sp. HP-A2021 (Prokaryotes > Bacteria > Actinomycetota > Streptomyces)
Derived from the reference map by orthology, which does not show that the pathway is active here.
Only part of this genome's gene assignments is listed here.
Class: Metabolism > Glycan biosynthesis and metabolism

[Reactions]
D-glycero-beta-D-manno-Heptose 7-phosphate => D-glycero-beta-D-manno-Heptose 1,7-bisphosphate. ATP + D-glycero-beta-D-manno-Heptose 7-phosphate <=> ADP + D-glycero-beta-D-manno-Heptose 1,7-bisphosphate (R05646, EC 2.7.1.167). Catalysed by D-beta-D-heptose 7-phosphate kinase / D-beta-D-heptose 1-phosphate adenosyltransferase: rfaE2 (MQE23_01265).
D-glycero-beta-D-manno-Heptose 1-phosphate => ADP-D-glycero-beta-D-manno-heptose. ATP + D-glycero-beta-D-manno-Heptose 1-phosphate <=> Diphosphate + ADP-D-glycero-beta-D-manno-heptose (R05644, EC 2.7.7.70). Catalysed by D-beta-D-heptose 7-phosphate kinase / D-beta-D-heptose 1-phosphate adenosyltransferase: rfaE2.
D-Mannose 1-phosphate <=> GDP-mannose. GTP + D-Mannose 1-phosphate <=> Diphosphate + GDP-mannose (R00885, EC 2.7.7.13). Catalysed by mannose-1-phosphate guanylyltransferase: MQE23_26845.
D-Glucose 1-phosphate <=> UDP-glucose. UTP + D-Glucose 1-phosphate <=> Diphosphate + UDP-glucose (R00289, EC 2.7.7.9). Catalysed by UTP--glucose-1-phosphate uridylyltransferase: galU (MQE23_26030).
N-Acetyl-alpha-D-glucosamine 1-phosphate => UDP-N-acetyl-alpha-D-glucosamine. UTP + N-Acetyl-alpha-D-glucosamine 1-phosphate <=> Diphosphate + UDP-N-acetyl-alpha-D-glucosamine (R00416, EC 2.7.7.23). Catalysed by bifunctional UDP-N-acetylglucosamine pyrophosphorylase / glucosamine-1-phosphate N-acetyltransferase: glmU (MQE23_26360).
